ModelinRefCondition_gam6p_c (bgoli/cbmpy-dev): Cysteine Metabolism
Organism: an organism or community that the file does not name
6 reactions.
The model file names no subsystems; reactions are grouped by the subsystem or pathway that their identifiers have in BiGG, VMH, KEGG or MetaCyc, so a group may be only a fragment of its pathway.

- ATP + Adenosine 5'-phosphosulfate -> ADP + H+ + 3'-Phosphoadenylyl sulfate in the cytosol. adenylyl-sulfate kinase (EC 2.7.1.25), no gene assigned.
- 3'-Phosphoadenylyl sulfate + Reduced thioredoxin -> 2 H+ + Adenosine 3',5'-bisphosphate + Sulfite + Oxidized thioredoxin in the cytosol. phosphoadenylyl-sulfate reductase (thioredoxin) (EC 1.8.4.8), no gene assigned.
- H2O + Adenosine 3',5'-bisphosphate -> Phosphate + AMP in the cytosol. 3',5'-bisphosphate nucleotidase (EC 3.1.3.7, 3.1.3.97), no gene assigned.
- Cys-Gly + H2O -> Glycine + L-Cysteine in the cytosol. Alanyl aminopeptidase (cys-gly) (EC 3.4.11.1, 3.4.11.2, 3.4.11.23), no gene assigned.
- 2-Oxoglutarate + L-Cysteine <-> L-Glutamate + Mercaptopyruvate in the cytosol. cysteine transaminase (EC 2.6.1.1, 2.6.1.3), no gene assigned.
- O-Acetyl-L-serine + Hydrogen sulfide -> H+ + Acetate + L-Cysteine in the cytosol. cysteine synthase (EC 2.5.1.47, 2.5.1.65), no gene assigned.